One subsystem of Path2Models BMID000000140506, a genome-scale metabolic model of Nakamurella multipartita (strain ATCC 700099 / DSM 44233 / JCM 9543 / Y-104): 22 reactions and 27 genes.
The model assigns no subsystems; reactions are grouped by the KEGG pathway of their KEGG reaction, so a group may be only a fragment of its pathway. Arrows are two-way because the pipeline did not curate directions.

1. Succinate-semialdehyde:NADP+ oxidoreductase, EC 1.2.1.16, 1.2.1.79
   2 H(+) + succinate(2-) + NADPH <=> 4-oxobutanoate + H2O + NADP(+)  (intracellular)
   Genes: Namu_2921 or Namu_4961 or MetaCyc_GHQL_2950_MONOMER or MetaCyc_GHQL_5000_MONOMER

2. Succinate-semialdehyde:NAD+ oxidoreductase, EC 1.2.1.16, 1.2.1.24
   2 H(+) + NADH(2-) + succinate(2-) <=> 4-oxobutanoate + H2O + NAD(+)  (intracellular)
   Genes: Namu_2921 or Namu_4961 or MetaCyc_GHQL_5000_MONOMER

3. 3,4-dihydroxyphenylethyleneglycol:NAD+ oxidoreductase, EC 1.1.1.1
   3,4-dihydroxyphenylethyleneglycol + NAD(+) <=> H(+) + NADH(2-) + 3,4-dihydroxymandelaldehyde  (intracellular)
   Genes: Namu_0536 or Namu_1805 or Namu_3211 or Namu_4805 or MetaCyc_GHQL_3239_MONOMER

4. 3,4-Dihydroxymandelaldehyde:NAD+ oxidoreductase, EC 1.2.1.3, 1.2.1.5
   H(+) + H(+) + NADH(2-) + 3,4-dihydroxymandelate <=> 3,4-dihydroxymandelaldehyde + H2O + NAD(+)  (intracellular)
   Genes: MetaCyc_GHQL_1802_MONOMER

5. 4-[(1R)-2-Amino-1-hydroxyethyl]-1,2-benzenediol:oxygen oxidoreductase(deaminating)(flavin-containing), EC 1.4.3.4
   H(+) + H2O + dioxygen + noradrenaline <=> H(+) + NH4(+) + 3,4-dihydroxymandelaldehyde + hydrogen peroxide  (intracellular)
   Genes: MetaCyc_GHQL_5002_MONOMER

6. 4-[(1R)-1-Hydroxy-2-(methylamino)ethyl]-1,2-benzenediol:oxygen oxidoreductase(deaminating)(flavin-containing), EC 1.4.3.4
   H2O + R-adrenaline + dioxygen <=> 3,4-dihydroxymandelaldehyde + hydrogen peroxide + methylammonium  (intracellular)
   Genes: MetaCyc_GHQL_5002_MONOMER

7. L-Metanephrine:oxygen oxidoreductase (deaminating) (flavin-containing), EC 1.4.3.4
   H(+) + H2O + dioxygen + Metanephrine <=> H(+) + 3-methoxy-4-hydroxyphenylglycolaldehyde + hydrogen peroxide + methylammonium  (intracellular)
   Genes: MetaCyc_GHQL_5002_MONOMER

8. 3-Methoxy-4-hydroxyphenylglycolaldehyde:NAD+ oxidoreductase, EC 1.2.1.3, 1.2.1.5
   2 H(+) + NADH(2-) + vanillylmandelate <=> 3-methoxy-4-hydroxyphenylglycolaldehyde + H2O + NAD(+)  (intracellular)
   Genes: MetaCyc_GHQL_1802_MONOMER

9. L-Normetanephrine:oxygen oxidoreductase (deaminating) (copper-containing), EC 1.4.3.4
   H2O + dioxygen + L-Normetanephrine <=> NH4(+) + 3-methoxy-4-hydroxyphenylglycolaldehyde + hydrogen peroxide  (intracellular)
   Genes: MetaCyc_GHQL_5002_MONOMER

10. Tyramine:oxygen oxidoreductase(deaminating)(flavin-containing), EC 1.4.3.21, 1.4.3.22, 1.4.3.4, 1.4.3.6, 1.4.9.2
   H2O + dioxygen + tyramine <=> NH4(+) + hydrogen peroxide + (4-hydroxyphenyl)acetaldehyde  (intracellular)
   Genes: Namu_4963

11. 4-Hydroxyphenylethanol:NAD+ oxidoreductase, EC 1.1.1.1, 1.1.1.90
   H(+) + NADH(2-) + (4-hydroxyphenyl)acetaldehyde <=> 2-(4-hydroxyphenyl)ethanol + NAD(+)  (intracellular)
   Genes: MetaCyc_GHQL_3239_MONOMER

12. 3,4-Dihydroxyphenylacetaldehyde:NAD+ oxidoreductase, EC 1.2.1.29, 1.2.1.3, 1.2.1.5
   2 H(+) + NADH(2-) + (3,4-dihydroxyphenyl)acetate <=> 3,4-dihydroxyphenylacetaldehyde + H2O + NAD(+)  (intracellular)
   Genes: MetaCyc_GHQL_1802_MONOMER

13. 4-(2-Aminoethyl)-1,2-benzenediol:oxygen oxidoreductase(deaminating)(flavin-containing), EC 1.4.3.21, 1.4.3.4, 1.4.3.6, 1.4.9.2
   H2O + dopamine + dioxygen <=> 3,4-dihydroxyphenylacetaldehyde + NH4(+) + hydrogen peroxide  (intracellular)
   Genes: Namu_4963 or MetaCyc_GHQL_5002_MONOMER

14. L-Tyrosine:oxygen oxidoreductase (deaminating), EC 1.4.3.2
   H(+) + H2O + dioxygen + L-tyrosine zwitterion <=> H(+) + NH4(+) + 3-(4-hydroxyphenyl)pyruvate + hydrogen peroxide  (intracellular)
   Genes: Namu_0303 or Namu_3162

15. 4-Hydroxyphenylpyruvate:oxygen oxidoreductase (hydroxylating,decarboxylating), EC 1.13.11.27
   CO(2) + homogentisate <=> 3-(4-hydroxyphenyl)pyruvate + dioxygen  (intracellular)
   Genes: Namu_0528 or Namu_4090 or MetaCyc_GHQL_534_MONOMER

16. L-tyrosine:2-oxoglutarate aminotransferase, EC 2.6.1.1, 2.6.1.5, 2.6.1.57, 2.6.1.9
   2-oxoglutarate + L-tyrosine zwitterion <=> 3-(4-hydroxyphenyl)pyruvate + L-glutamate  (intracellular)
   Genes: Namu_0303 or Namu_3162

17. L-tyrosine:pyruvate aminotransferase, EC 2.6.1.58
   pyruvate + L-tyrosine zwitterion <=> 3-(4-hydroxyphenyl)pyruvate + L-alanine zwitterion  (intracellular)
   Genes: Namu_0303 or Namu_3162

18. Homogentisate:oxygen 1,2-oxidoreductase (decyclizing), EC 1.13.11.5
   H(+) + 4-maleylacetoacetate <=> homogentisate + dioxygen  (intracellular)
   Genes: Namu_0530 or MetaCyc_GHQL_536_MONOMER

19. 4-hydroxy-2-oxo-heptandioate succinate semialdehyde-lyase (pyruvate-forming), EC 4.1.2.-, 4.1.2.n4
   4-oxobutanoate + pyruvate <=> 4-hydroxy-2-ketopimelate  (intracellular)
   Genes: Namu_1628

20. 3-Maleylpyruvate cis-trans-isomerase, EC 5.2.1.2, 5.2.1.4
   3-maleylpyruvate <=> 3-fumarylpyruvate  (intracellular)
   Genes: Namu_2994

21. R03943, EC 2.1.1.-
   H(+) + S-adenosyl-L-homocysteine + Hordenine <=> S-adenosyl-L-methionine + N-methyltyraminium  (intracellular)
   Genes: Namu_3754 or Namu_4718

22. 4-fumarylacetoacetate fumarylhydrolase, EC 3.7.1.2
   H2O + 4-fumarylacetoacetate(2-) <=> H(+) + acetoacetate + fumarate(2-)  (intracellular)
   Genes: Namu_0529 or MetaCyc_GHQL_4822_MONOMER or MetaCyc_GHQL_4896_MONOMER or MetaCyc_GHQL_535_MONOMER

Genes: Namu_0528, Namu_4090, MetaCyc_GHQL_534_MONOMER, Namu_2921, Namu_4961, MetaCyc_GHQL_5000_MONOMER, MetaCyc_GHQL_2950_MONOMER, Namu_0536, Namu_1805, Namu_3211, Namu_4805, MetaCyc_GHQL_3239_MONOMER, Namu_2994, Namu_0530, MetaCyc_GHQL_536_MONOMER, Namu_1628, Namu_4963, MetaCyc_GHQL_5002_MONOMER, Namu_0303, Namu_3162, Namu_3754, Namu_4718, Namu_0529, MetaCyc_GHQL_4822_MONOMER, MetaCyc_GHQL_4896_MONOMER, MetaCyc_GHQL_535_MONOMER, MetaCyc_GHQL_1802_MONOMER

Subsystem: Tyrosine metabolism